AGORA2 Escherichia coli P0299438 2, a genome-scale metabolic model of Escherichia coli P0299438 2: subsystems with one or two reactions

1. 3-Hydroxypropionyl-CoA hydro-lyase
   3-hydroxypropanoyl-CoA(4-) ⇌ Water + acryloyl-CoA(4-)  (cytosol)
   Genes: ECP02994382_RS20375 or ECP02994382_RS12250
Subsystem: Carbon fixation pathways in prokaryotes

1. 3-oxoadipyl-CoA thiolase, EC 2.3.1.174
   Coenzyme A + 3-Oxoadipyl-CoA → Acetyl-CoA + Succinyl-CoA  (cytosol)
2. 2-Carboxy-2,5-dihydro-5-oxofuran-2-acetate lyase (decyclizing), EC 5.5.1.2
   2-Carboxy-2,5-dihydro-5-oxofuran-2-acetate ⇌ 3-Carboxy-cis,cis-muconate + proton  (cytosol)
   Genes: ECP02994382_RS09925
Subsystem: Benzoate degradation

1. 4-Nitrophenyl phosphate phosphohydrolase, EC 3.1.3.1, 3.1.3.2, 3.1.3.41
   4-nitrophenyl phosphate(2-) + Water → proton + hydrogenphosphate + 4-Hydroxynitrobenzene, p-Nitrophenol  (cytosol)
   Genes: ECP02994382_RS06170
2. Acylamide aminohydrolase, EC 3.5.1.4
   Benzamide + Water → benzoate + Ammonium  (cytosol)
   Genes: ECP02994382_RS00230
Subsystem: Aminobenzoate degradation

1. Aminobutyraldehyde Dehydrogenase, EC 1.2.1.-, 1.2.1.19, 1.2.1.3
   4-Aminobutanal + Water + Nicotinamide adenine dinucleotide → 4-Aminobutanoate + 2 proton + Nicotinamide adenine dinucleotide - reduced  (cytosol)
   Genes: ECP02994382_RS02695
2. Aspartate 1-Decarboxylase, EC 4.1.1.11, 4.1.1.15
   L-aspartate + proton → beta-alanine + Carbon dioxide  (cytosol)
   Genes: 1116152.3.4689.peg
Subsystem: Beta-alanine metabolism

1. Benzamide diffusion extracellular to periplasm
   Benzamide [extracellular space] ⇌ Benzamide [periplasm]
Subsystem: Transport, extracellular

1. isochorismatase, EC 3.3.2.1
   Water + Isochorismate → 2,3-Dihydro-2,3-dihydroxybenzoate + Pyruvate  (cytosol)
   Genes: ECP02994382_RS01120
2. 2,3-dihydro-2,3-dihydroxybenzoate dehydrogenase, EC 1.3.1.28
   2,3-Dihydro-2,3-dihydroxybenzoate + Nicotinamide adenine dinucleotide ⇌ 2,3-Dihydroxybenzoate + proton + Nicotinamide adenine dinucleotide - reduced  (cytosol)
   Genes: ECP02994382_RS01125
Subsystem: Biosynthesis of siderophore group nonribosomal peptides

1. Glucose-1-Phosphate Thymidylyltransferase, EC 2.7.7.24
   dTTP + D-Glucose 1-phosphate + proton → dTDP-glucose(2-) + Diphosphate  (cytosol)
   Genes: ECP02994382_RS20095 or ECP02994382_RS06060
2. DTDPglucose 4, 6-Dehydratase, EC 4.2.1.46
   dTDP-glucose(2-) → dTDP-4-dehydro-6-deoxy-alpha-D-glucose(2-) + Water  (cytosol)
   Genes: ECP02994382_RS20090
Subsystem: Nucleotide sugar metabolism

1. B-galactosidase (Lactulose)
   Water + Lactulose → D-Fructose + D-Galactose  (cytosol)
   Genes: 1116152.3.1161_12.peg or 1116152.3.3169_12.peg
Subsystem: Heparan sulfate degradation

1. glutamyl-tRNA reductase, EC 1.2.1.70
   L-Glutamyl-tRNA(Glu) + proton + Nicotinamide adenine dinucleotide phosphate - reduced → L-Glutamate 1-semialdehyde + Nicotinamide adenine dinucleotide phosphate + tRNA (Glu)  (cytosol)
   Genes: ECP02994382_RS05070
2. Glutamyl-tRNA synthetase, EC 6.1.1.17
   ATP + L-glutamate + tRNA (Glu) → AMP + L-Glutamyl-tRNA(Glu) + Diphosphate  (cytosol)
   Genes: ECP02994382_RS12520
Subsystem: tRNA Charging

1. Carboxylic Acid Dissociation, EC 4.2.1.1
   Carbon dioxide + Water ⇌ proton + Bicarbonate  (cytosol)
   Genes: ECP02994382_RS23935 or ECP02994382_RS05960
Subsystem: Miscellaneous

1. Isopentenyl-Diphosphate D-Isomerase, EC 5.3.3.2
   Isopentenyl diphosphate ⇌ Dimethylallyl diphosphate  (cytosol)
   Genes: ECP02994382_RS15100
Subsystem: Squalene and cholesterol synthesis

1. Inorganic Diphosphatase, EC 3.6.1.1
   Water + Diphosphate → proton + 2 hydrogenphosphate  (cytosol)
   Genes: ECP02994382_RS22575
Subsystem: Oxidative phosphorylation

1. Selenophosphate Synthase, EC 2.7.9.3
   ATP + Water + Selenide → AMP + hydrogenphosphate + Selenophosphate  (cytosol)
   Genes: ECP02994382_RS08185
Subsystem: Selenoamino acid metabolism

1. Acetyl-CoA:acetoacetyl-CoA transferase, alpha subunit (EC 2.8.3.8), EC 2.8.3.-
   Naphthyl-2-methyl-succinic acid + Succinyl-CoA ⇌ Naphthyl-2-methyl-succinyl-CoA + Succinate  (cytosol)
   Genes: (ECP02994382_RS07820 or ECP02994382_RS11625) and (ECP02994382_RS07820 or ECP02994382_RS11620)
Subsystem: Naphthalene degradation